One subsystem of SRR9205838.asm1 (Gibbons-Lab/2021_microbiome_course_data), a genome-scale metabolic model of an organism or community that the file does not name: 29 reactions and 12 genes.
The model file names no subsystems; reactions are grouped by the subsystem or pathway that their identifiers have in BiGG, VMH, KEGG or MetaCyc, so a group may be only a fragment of its pathway.

1. 3 hydroxyacyl CoA dehydratase  3 hydroxy  4Z  decenyl CoA
   3 Hydroxy 4Z decenoyl CoA <=> 2 trans 4 cis decadienoyl CoA + H2O  (cytosol)
   Genes: k141_113_136

2. Linoleoyl-CoA hydrolase (18:2(9Z,12Z)), EC 3.1.2.2
   H2O + Linoleic coenzyme A => CoA + H+ + Linoleic acid (all cis C18:2) n-6  (cytosol)

3. Fatty acid  CoA ligase  tetradecenoate, EC 6.2.1.3
   ATP + CoA + Tetradecenoate (n-C14:1) => AMP + Diphosphate + Tetradecenoyl-CoA (n-C14:1CoA)  (cytosol)
   Genes: k141_113_77 or k141_134_369 or k141_31_51 or k141_57_196 or k141_60_386 or k141_60_986

4. Fatty acid  CoA ligase  hexanoate
   ATP + CoA + Hexanoate (n-C6:0) => AMP + Hexanoyl-CoA (n-C6:0CoA) + Diphosphate  (cytosol)
   Genes: k141_31_51

5. Fatty acid  CoA ligase  heptanoate transport via vectoral Co A coupling
   ATP [cytosol] + CoA [cytosol] + H+ [periplasm] + Heptanoate [periplasm] => AMP [cytosol] + H+ [cytosol] + Heptanoyl-COA [cytosol] + Diphosphate [cytosol]
   Genes: k141_25_106 or k141_31_51

6. Acyl CoA dehydrogenase  heptanoyl CoA
   FAD + Heptanoyl-COA + 2 H+ <=> FADH2 + Hep 2 enoyl CoA  (cytosol)

7. Fatty acid CoA thioesterase  heptanoate
   H2O + Heptanoyl-COA => CoA + H+ + Heptanoate  (cytosol)

8. Acyl-CoA synthetase (7:0)
   ATP + CoA + Heptanoate => AMP + Heptanoyl-COA + Diphosphate  (cytosol)
   Genes: k141_31_51 or k141_57_196

9. Fatty acid  CoA ligase  Phenyl pentanoate transport via vectoral Co A coupling
   ATP [cytosol] + CoA [cytosol] + H+ [periplasm] + 5 phenylvaleric acid [periplasm] => AMP [cytosol] + H+ [cytosol] + Diphosphate [cytosol] + Phenyl Pentanoyl CoA Phe C50CoA [cytosol]
   Genes: k141_25_106 or k141_31_51

10. Acyl CoA dehydrogenase  Phenylpentanoyl CoA
   FAD + Phenyl Pentanoyl CoA Phe C50CoA + 2 H+ <=> FADH2 + Phenyl pent 2 enoyl CoA  (cytosol)

11. Fatty acid  CoA ligase  Phenyl hexanoate transport via vectoral Co A coupling
   ATP [cytosol] + CoA [cytosol] + H+ [periplasm] + 6 Phenylhexanoic acid [periplasm] => AMP [cytosol] + H+ [cytosol] + Phenyl Hexanoyl CoA Phe C160CoA [cytosol] + Diphosphate [cytosol]
   Genes: k141_25_106 or k141_31_51

12. Acyl CoA dehydrogenase  Phenylhexanoyl CoA
   FAD + Phenyl Hexanoyl CoA Phe C160CoA + 2 H+ <=> FADH2 + Phenyl hexa 2 enoyl CoA  (cytosol)

13. Fatty acid  CoA ligase  Phenyl heptanoate transport via vectoral Co A coupling
   ATP [cytosol] + CoA [cytosol] + H+ [periplasm] + 7 Phenylheptanoic acid [periplasm] => AMP [cytosol] + H+ [cytosol] + Phenyl Heptanoyl CoA Phe C70CoA [cytosol] + Diphosphate [cytosol]
   Genes: k141_25_106 or k141_31_51

14. Acyl CoA dehydrogenase  Phenylheptanoyl CoA
   FAD + Phenyl Heptanoyl CoA Phe C70CoA + 2 H+ <=> FADH2 + Phenyl hepta 2 enoyl CoA  (cytosol)

15. Fatty acid  CoA ligase  Phenyl octanoate transport via vectoral Co A coupling
   ATP [cytosol] + CoA [cytosol] + H+ [periplasm] + 8 Phenyloctanoic acid [periplasm] => AMP [cytosol] + H+ [cytosol] + Phenyl Octanoyl CoA Phe C80CoA [cytosol] + Diphosphate [cytosol]
   Genes: k141_25_106 or k141_31_51

16. Acyl CoA dehydrogenase  Phenyloctanoyl CoA
   FAD + Phenyl Octanoyl CoA Phe C80CoA + 2 H+ <=> FADH2 + Phenyl octa 2 enoyl CoA  (cytosol)

17. FAO11
   ATP + 8 CoA + 6 FAD + 7 H2O + Hexadecenoate (n-C16:1) + 7 NAD+ => 8 Acetyl-CoA + AMP + 6 FADH2 + 7 H+ + 7 NADH + Diphosphate  (cytosol)

18. Fatty acid oxidation (n-C16:0)
   ATP + 8 CoA + 7 FAD + 7 H2O + Hexadecanoate (n-C16:0) + 7 NAD+ => 8 Acetyl-CoA + AMP + 7 FADH2 + 7 H+ + 7 NADH + Diphosphate  (cytosol)

19. Fatty acid oxidation (octadecanoate)
   ATP + 9 CoA + 8 FAD + 8 H2O + 8 NAD+ + Octadecanoate (n-C18:0) => 9 Acetyl-CoA + AMP + 8 FADH2 + 8 H+ + 8 NADH + Diphosphate  (cytosol)

20. Fatty acid synthase  n C140, EC 2.3.1.85
   Dodecanoate (n-C12:0) + 3 H+ + Malonyl CoA + 2 NADPH => CO2 + CoA + H2O + 2 NADP+ + Tetradecanoate (n-C14:0)  (cytosol)
   Genes: k141_26_3

21. Fatty acid oxidation (tetradecanoate)
   ATP + 7 CoA + 6 FAD + 6 H2O + 6 NAD+ + Tetradecanoate (n-C14:0) => 7 Acetyl-CoA + AMP + 6 FADH2 + 6 H+ + 6 NADH + Diphosphate  (cytosol)

22. 3 hydroxyacyl CoA dehydrogenase  3 oxo  4Z  decenyl CoA
   3 Hydroxy 4Z decenoyl CoA + NAD+ => 3 oxo 4Z decenoyl CoA + H+ + NADH  (cytosol)

23. Long-Chain-Fatty-Acid Coenzyme A Ligase
   ATP + CoA + Dodecanoate (n-C12:0) => AMP + Dodecanoyl-CoA (n-C12:0CoA) + Diphosphate  (cytosol)
   Genes: k141_113_77 or k141_134_369 or k141_31_51 or k141_57_196 or k141_60_386

24. Palmitoyl Coenzyme A Hydrolase
   H2O + Vaccenyl coenzyme A => CoA + H+ + Vaccenic acid  (cytosol)

25. Malonyl-CoA Decarboxylase cytoplasmic, EC 4.1.1.9
   H+ + Malonyl CoA => Acetyl-CoA + CO2  (cytosol)
   Genes: k141_105_59 and k141_134_89 and k141_145_365

26. Fatty acid CoA thioesterase  pentanoate
   H2O + Pentanoyl-CoA => CoA + H+ + Pentanoate  (cytosol)

27. Fatty acid  CoA ligase  pentanoate
   ATP + CoA + Pentanoate => AMP + Diphosphate + Pentanoyl-CoA  (cytosol)
   Genes: k141_31_51

28. Fatty acid CoA thioesterase  nonanoate
   H2O + Nonanoyl CoA => CoA + H+ + Nonanoate  (cytosol)

29. Fatty acid  CoA ligase  nonanoic acid
   ATP + CoA + Nonanoate => AMP + Nonanoyl CoA + Diphosphate  (cytosol)
   Genes: k141_31_51

Genes: k141_113_136, k141_113_77, k141_134_369, k141_31_51, k141_57_196, k141_60_386, k141_60_986, k141_25_106, k141_26_3, k141_105_59, k141_134_89, k141_145_365

Subsystem: Fatty Acid Metabolism